Histidine metabolism in Escherichia coli 1 2741
Subsystem of AGORA2 Escherichia coli 1 2741, a genome-scale metabolic model of Escherichia coli 1 2741, version 2.01. It holds 16 reactions and 19 genes.

1. ATP phosphoribosyltransferase, EC 2.4.2.17
   ATP + 5-Phospho-alpha-D-ribose 1-diphosphate → Diphosphate + 1-(5-Phosphoribosyl)-ATP  (cytosol)
   Genes: 869669.4.2421_1.peg

2. phosphoribosyl-ATP pyrophosphatase, EC 3.6.1.31
   H2O + 1-(5-Phosphoribosyl)-ATP → H+ + Diphosphate + 1-(5-Phosphoribosyl)-AMP  (cytosol)
   Genes: 869669.4.2414_5_4.peg

3. phosphoribosyl-AMP cyclohydrolase, EC 3.5.4.19
   H2O + 1-(5-Phosphoribosyl)-AMP → 1-(5-Phosphoribosyl)-5-[(5-phosphoribosylamino)methylideneamino]imidazole-4-carboxamide  (cytosol)
   Genes: 869669.4.2414_5_4.peg

4. 1-(5-phosphoribosyl)-5-[(5-phosphoribosylamino)methylideneamino)imidazole-4-carboxamide isomerase, EC 5.3.1.16
   1-(5-Phosphoribosyl)-5-[(5-phosphoribosylamino)methylideneamino]imidazole-4-carboxamide ⇌ 5-[(5-phospho-1-deoxyribulos-1-ylamino)methylideneamino]-1-(5-phosphoribosyl)imidazole-4-carboxamide  (cytosol)
   Genes: 869669.4.2416_6.peg

5. Imidazole-glycerol-3-phosphate synthase, EC 2.4.2.-
   L-glutamine + 5-[(5-phospho-1-deoxyribulos-1-ylamino)methylideneamino]-1-(5-phosphoribosyl)imidazole-4-carboxamide → 5-Amino-1-(5-Phospho-D-ribosyl)imidazole-4-carboxamide + D-erythro-1-(Imidazol-4-yl)glycerol 3-phosphate + L-glutamate + H+  (cytosol)
   Genes: 869669.4.2417_7.peg

6. imidazoleglycerol-phosphate dehydratase, EC 4.2.1.19
   D-erythro-1-(Imidazol-4-yl)glycerol 3-phosphate → H2O + 3-(Imidazol-4-yl)-2-oxopropyl phosphate  (cytosol)
   Genes: 869669.4.2418_11_8.peg

7. Histidinol-phosphate aminotransferase (EC 2.6.1.9)
   2-Oxoglutarate + L-Histidinol phosphate ⇌ L-glutamate + 3-(Imidazol-4-yl)-2-oxopropyl phosphate  (cytosol)
   Genes: 869669.4.2419_9.peg

8. formimidoylglutamase, EC 3.5.3.8
   N-Formimidoyl-L-glutamate + H2O + H+ → Formamide + L-glutamate  (cytosol)
   Genes: EC12741_RS07310

9. histidinol-phosphatase, EC 3.1.3.15
   H2O + L-Histidinol phosphate → L-Histidinol + phosphate  (cytosol)
   Genes: 869669.4.2418_11_8.peg

10. histidinol dehydrogenase, EC 1.1.1.23
   H2O + L-Histidinol + 2 NAD+ → 3 H+ + L-histidine + 2 NADH  (cytosol)
   Genes: 869669.4.2420_15.peg

11. Histidine Decarboxylase, EC 4.1.1.22, 4.1.1.28
   H+ + L-histidine → CO2 + Histamine  (cytosol)
   Genes: WP_001005599.1 or EC12741_RS07565

12. L-histidinol:NAD+ oxidoreductase
   L-Histidinol + NAD+ ⇌ H+ + L-Histidinal + NADH  (cytosol)
   Genes: (EC12741_RS15240 or WP_001354750.1) or (WP_001354750.1 or EC12741_RS15240)

13. L-histidinal:NAD+ oxidoreductase
   H2O + L-Histidinal + NAD+ → 2 H+ + L-histidine + NADH  (cytosol)
   Genes: (EC12741_RS15240 or WP_001354750.1) or (WP_001354750.1 or EC12741_RS15240)

14. Imidazole Acetaldeyde Dehydrogenase, EC 1.2.1.3
   H2O + imidazole-4-acetaldehyde + NAD+ → 2 H+ + imidazol-4-ylacetate + NADH  (cytosol)
   Genes: WP_001075728.1 or WP_000183976.1 or WP_000115923.1 or WP_000153502.1

15. iad[c] amidohydrolase, EC 3.5.1.4
   H2O + Indole-3-acetamide → indole-3-acetate + Ammonium  (cytosol)
   Genes: EC12741_RS20425

16. N-Formyl-L-aspartate amidohydrolase
   H2O + N-Formyl-L-aspartate ⇌ L-aspartate + Formate  (cytosol)
   Genes: EC12741_RS14030 or EC12741_RS15100

Genes: 869669.4.2421_1.peg, EC12741_RS07310, WP_001005599.1, EC12741_RS07565, 869669.4.2420_15.peg, EC12741_RS15240, WP_001354750.1, 869669.4.2418_11_8.peg, 869669.4.2419_9.peg, 869669.4.2417_7.peg, WP_001075728.1, WP_000183976.1, WP_000115923.1, WP_000153502.1, EC12741_RS20425, EC12741_RS14030, EC12741_RS15100, 869669.4.2414_5_4.peg, 869669.4.2416_6.peg